Biosynthesis of cofactors - Pantoea eucalypti (part 2 of 2)
KEGG pathway pey01240
Organism: Pantoea eucalypti (Prokaryotes > Bacteria > Enterobacteria > Pantoea)
The steps and any description are KEGG's general ones. This genome's genes are matched to them by orthology.

[Pyrimidine ribonucleotide biosynthesis, UMP => UDP/UTP,CDP/CTP (module M00052, complete in this genome)]
(3) UTP => CTP. ATP + UTP + Ammonia <=> ADP + Orthophosphate + CTP (R00571, EC 6.3.4.2). Catalysed by CTP synthase: pyrG (EE896_04215). Alternatively: ATP + UTP + L-Glutamine + H2O <=> ADP + Orthophosphate + CTP + L-Glutamate (R00573, EC 6.3.4.2). Catalysed by CTP synthase: pyrG.
(4) CTP <=> CDP. ATP + CDP <=> ADP + CTP (R00570, EC 2.7.4.6). Catalysed by nucleoside-diphosphate kinase: EE896_05050.

[NAD biosynthesis, aspartate => quinolinate => NAD (module M00115, complete in this genome)]
(1) L-Aspartate => Iminoaspartate. L-Aspartate + Oxygen <=> Iminoaspartate + Hydrogen peroxide (R00481, EC 1.4.3.16). Catalysed by L-aspartate oxidase: nadB (EE896_04860).
(2) Iminoaspartate => Quinolinate. Quinolinate + 2 H2O + Orthophosphate <=> Iminoaspartate + Glycerone phosphate (R04292, EC 2.5.1.72). Catalysed by quinolinate synthase: nadA (EE896_13695).
(3) Quinolinate => Nicotinate D-ribonucleotide. Nicotinate D-ribonucleotide + Diphosphate + CO2 <=> Quinolinate + 5-Phospho-alpha-D-ribose 1-diphosphate (R03348, EC 2.4.2.19). Catalysed by nicotinate-nucleotide pyrophosphorylase (carboxylating): nadC (EE896_15890).
(4) Nicotinate D-ribonucleotide => Deamino-NAD+. ATP + Nicotinate D-ribonucleotide <=> Diphosphate + Deamino-NAD+ (R03005, EC 2.7.7.18). Catalysed by nicotinate-nucleotide adenylyltransferase: nadD (EE896_14070).
(5) Deamino-NAD+ => NAD+. ATP + Deamino-NAD+ + Ammonia <=> AMP + Diphosphate + NAD+ (R00189, EC 6.3.1.5). Catalysed by NAD+ synthase: nadE (EE896_10760).

[Pantothenate biosynthesis, valine/L-aspartate => pantothenate (module M00119, complete in this genome)]
(1) L-Valine <=> 3-Methyl-2-oxobutanoic acid. L-Valine + 2-Oxoglutarate <=> 3-Methyl-2-oxobutanoic acid + L-Glutamate (R01214, EC 2.6.1.42). Catalysed by branched-chain amino acid aminotransferase: EE896_01030, EE896_20300.
(2) 3-Methyl-2-oxobutanoic acid => 2-Dehydropantoate. 5,10-Methylenetetrahydrofolate + 3-Methyl-2-oxobutanoic acid + H2O <=> Tetrahydrofolate + 2-Dehydropantoate (R01226, EC 2.1.2.11). Catalysed by 3-methyl-2-oxobutanoate hydroxymethyltransferase: panB (EE896_15705).
(3) 2-Dehydropantoate => (R)-Pantoate. (R)-Pantoate + NADP+ <=> 2-Dehydropantoate + NADPH + H+ (R02472, EC 1.1.1.169). Catalysed by 2-dehydropantoate 2-reductase: EE896_07050, panE (EE896_14775).
(4) New starting compound: L-Aspartate => beta-Alanine. L-Aspartate <=> beta-Alanine + CO2 (R00489, EC 4.1.1.11). Catalysed by aspartate 1-decarboxylase: panD (EE896_15715).
(5) (R)-Pantoate + beta-Alanine => Pantothenate. ATP + (R)-Pantoate + beta-Alanine <=> AMP + Diphosphate + Pantothenate (R02473, EC 6.3.2.1). Catalysed by pantoate--beta-alanine ligase: panC (EE896_15710).

[Coenzyme A biosynthesis, pantothenate => CoA (module M00120, complete in this genome)]
(1) Pantothenate => D-4'-Phosphopantothenate. ATP + Pantothenate <=> ADP + D-4'-Phosphopantothenate (R03018, EC 2.7.1.33). Catalysed by type I pantothenate kinase: coaA (EE896_18050).
(2) D-4'-Phosphopantothenate => (R)-4'-Phosphopantothenoyl-L-cysteine. CTP + D-4'-Phosphopantothenate + L-Cysteine <=> CMP + Diphosphate + (R)-4'-Phosphopantothenoyl-L-cysteine (R04231, EC 6.3.2.5). Catalysed by phosphopantothenoylcysteine decarboxylase / phosphopantothenate---cysteine ligase: coaBC (EE896_00615).
(3) (R)-4'-Phosphopantothenoyl-L-cysteine => Pantetheine 4'-phosphate. (R)-4'-Phosphopantothenoyl-L-cysteine <=> Pantetheine 4'-phosphate + CO2 (R03269, EC 4.1.1.36). Catalysed by phosphopantothenoylcysteine decarboxylase / phosphopantothenate---cysteine ligase: coaBC.
(4) Pantetheine 4'-phosphate => Dephospho-CoA. ATP + Pantetheine 4'-phosphate <=> Diphosphate + Dephospho-CoA (R03035, EC 2.7.7.3). Catalysed by pantetheine-phosphate adenylyltransferase: coaD (EE896_00640).
(5) Dephospho-CoA => CoA. ATP + Dephospho-CoA <=> ADP + CoA (R00130, EC 2.7.1.24). Catalysed by dephospho-CoA kinase: coaE (EE896_15915).

[Biotin biosynthesis, pimeloyl-ACP/CoA => biotin (module M00123, complete in this genome)]
(1) Pimeloyl-[acyl-carrier protein] => 8-Amino-7-oxononanoate. Pimeloyl-[acyl-carrier protein] + L-Alanine <=> 8-Amino-7-oxononanoate + Acyl-carrier protein + CO2 (R10124, EC 2.3.1.47). Catalysed by 8-amino-7-oxononanoate synthase: bioF (EE896_13585).
(2) New starting compound: Pimeloyl-CoA => 8-Amino-7-oxononanoate. Pimeloyl-CoA + L-Alanine <=> 8-Amino-7-oxononanoate + CoA + CO2 (R03210, EC 2.3.1.47). Catalysed by 8-amino-7-oxononanoate synthase: bioF.
(3) 8-Amino-7-oxononanoate => 7,8-Diaminononanoate. S-Adenosyl-L-methionine + 8-Amino-7-oxononanoate <=> S-Adenosyl-4-methylthio-2-oxobutanoate + 7,8-Diaminononanoate (R03231, EC 2.6.1.62). Catalysed by adenosylmethionine---8-amino-7-oxononanoate aminotransferase: bioA (EE896_13595).
(4) 7,8-Diaminononanoate => Dethiobiotin. ATP + 7,8-Diaminononanoate + CO2 <=> ADP + Orthophosphate + Dethiobiotin (R03182, EC 6.3.3.3). Catalysed by dethiobiotin synthetase: bioD (EE896_09455), bioD (EE896_13575).
(5) Dethiobiotin => Biotin. Dethiobiotin + Sulfur donor + 2 S-Adenosyl-L-methionine + 2 e- + 2 H+ <=> Biotin + 2 L-Methionine + 2 5'-Deoxyadenosine (R01078, EC 2.8.1.6). Catalysed by biotin synthase: bioB (EE896_13590).

[Molybdenum cofactor biosynthesis, GTP => molybdenum cofactor (module M00880, complete in this genome)]
(1) GTP => (8S)-3',8-Cyclo-7,8-dihydroguanosine 5'-triphosphate. GTP + S-Adenosyl-L-methionine + Reduced acceptor <=> (8S)-3',8-Cyclo-7,8-dihydroguanosine 5'-triphosphate + 5'-Deoxyadenosine + L-Methionine + Acceptor (R09394, EC 4.1.99.22). Catalysed by GTP 3',8-cyclase: moaA (EE896_13555).
(2) (8S)-3',8-Cyclo-7,8-dihydroguanosine 5'-triphosphate => Precursor Z. (8S)-3',8-Cyclo-7,8-dihydroguanosine 5'-triphosphate + H2O <=> Precursor Z + Diphosphate (R11372, EC 4.6.1.17). Catalysed by cyclic pyranopterin monophosphate synthase: moaC (EE896_13545).
(3) Precursor Z => Molybdopterin. Precursor Z + 2 Thiocarboxy-[sulfur-carrier protein] <=> Molybdopterin + 2 Sulfur-carrier protein (R09395, EC 2.8.1.12). Catalysed by molybdopterin synthase catalytic subunit: moaE (EE896_13535).
(4) Molybdopterin => Adenylated molybdopterin. ATP + Molybdopterin <=> Diphosphate + Adenylated molybdopterin (R09726, EC 2.7.7.75). Catalysed by molybdopterin adenylyltransferase: moaB (EE896_13550); molybdopterin adenylyltransferase: EE896_16235.
(5) Adenylated molybdopterin => Molybdoenzyme molybdenum cofactor. Adenylated molybdopterin + Molybdate <=> Molybdoenzyme molybdenum cofactor + AMP + H2O (R09735, EC 2.10.1.1). Catalysed by molybdopterin molybdotransferase: moeA (EE896_13195).

[Adenine ribonucleotide biosynthesis, IMP => ADP,ATP (module M00049, complete in this genome)]
(1) IMP => N6-(1,2-Dicarboxyethyl)-AMP. GTP + IMP + L-Aspartate <=> GDP + Orthophosphate + N6-(1,2-Dicarboxyethyl)-AMP (R01135, EC 6.3.4.4). Catalysed by adenylosuccinate synthase: EE896_02615.
(2) N6-(1,2-Dicarboxyethyl)-AMP => AMP. N6-(1,2-Dicarboxyethyl)-AMP <=> Fumarate + AMP (R01083, EC 4.3.2.2). Catalysed by adenylosuccinate lyase: purB (EE896_11960).
(3) AMP => ADP. ATP + AMP <=> 2 ADP (R00127, EC 2.7.4.3). Catalysed by adenylate kinase: EE896_14505.
(4) ADP => ATP. ATP + NDP <=> ADP + Nucleoside triphosphate (R00331, EC 2.7.4.6). Catalysed by nucleoside-diphosphate kinase: EE896_05050.

[Lipoic acid biosynthesis, plants and bacteria, octanoyl-ACP => dihydrolipoyl-E2/H (module M00881, complete in this genome)]
(1) Octanoyl-[acp] => [Lipoyl-carrier protein E2]-N6-octanoyl-L-lysine. Octanoyl-[acp] + Lipoyl-carrier protein E2 <=> [Lipoyl-carrier protein E2]-N6-octanoyl-L-lysine + Acyl-carrier protein (R12427, EC 2.3.1.181). Catalysed by lipoyl(octanoyl) transferase: lipB (EE896_14110).
(2) [Lipoyl-carrier protein E2]-N6-octanoyl-L-lysine => Enzyme N6-(dihydrolipoyl)lysine. [Lipoyl-carrier protein E2]-N6-octanoyl-L-lysine + [Fe-S] cluster scaffold protein carrying a [4Fe-4S]2+ cluster + 2 S-Adenosyl-L-methionine + 2 Reduced [2Fe-2S] ferredoxin + 8 H+ <=> Enzyme N6-(dihydrolipoyl)lysine + [Fe-S] cluster scaffold protein + 2 Hydrogen sulfide + 4 Fe2+ + 2 L-Methionine + 2 5'-Deoxyadenosine + 2 Oxidized [2Fe-2S] ferredoxin (R12423, EC 2.8.1.8). Catalysed by lipoyl synthase: lipA (EE896_14115).
(3) From the substrate of step 1: Octanoyl-[acp] => [Glycine cleavage system H]-N6-octanoyl-L-lysine. Octanoyl-[acp] + Glycine cleavage system H <=> [Glycine cleavage system H]-N6-octanoyl-L-lysine + Acyl-carrier protein (R12428, EC 2.3.1.181). Catalysed by lipoyl(octanoyl) transferase: lipB.
(4) [Glycine cleavage system H]-N6-octanoyl-L-lysine => Dihydrolipoylprotein. [Glycine cleavage system H]-N6-octanoyl-L-lysine + [Fe-S] cluster scaffold protein carrying a [4Fe-4S]2+ cluster + 2 S-Adenosyl-L-methionine + 2 Reduced [2Fe-2S] ferredoxin + 8 H+ <=> Dihydrolipoylprotein + [Fe-S] cluster scaffold protein + 2 Hydrogen sulfide + 4 Fe2+ + 2 L-Methionine + 2 5'-Deoxyadenosine + 2 Oxidized [2Fe-2S] ferredoxin (R12424, EC 2.8.1.8). Catalysed by lipoyl synthase: lipA.

[Glutathione biosynthesis, glutamate => glutathione (module M00118, complete in this genome)]
(1) L-Glutamate => gamma-L-Glutamyl-L-cysteine. ATP + L-Glutamate + L-Cysteine <=> ADP + Orthophosphate + gamma-L-Glutamyl-L-cysteine (R00894, EC 6.3.2.2). Catalysed by glutamate---cysteine ligase: gshA (EE896_04435).
(2) gamma-L-Glutamyl-L-cysteine => Glutathione. ATP + gamma-L-Glutamyl-L-cysteine + Glycine <=> ADP + Orthophosphate + Glutathione (R00497, EC 6.3.2.3). Catalysed by glutathione synthase: gshB (EE896_03705).

[Thiamine biosynthesis, prokaryotes, AIR (+ DXP/glycine) => TMP/TPP (module M00895, partly present)]
(1) Sulfur-carrier protein => Adenylyl-[sulfur-carrier protein]. Reaction R07459. No gene is listed for this step.
(2) Adenylyl-[sulfur-carrier protein] => Thiocarboxy-[sulfur-carrier protein]. [Enzyme]-S-sulfanylcysteine + Adenylyl-[sulfur-carrier protein] + Reduced acceptor <=> AMP + Thiocarboxy-[sulfur-carrier protein] + [Enzyme]-cysteine + Acceptor (R07461, EC 2.8.1.4). Catalysed by tRNA uracil 4-sulfurtransferase: thiI (EE896_14785).
(3) New starting compound: Glycine => Iminoglycine. Glycine + Oxygen <=> Iminoglycine + Hydrogen peroxide (R07463, EC 1.4.3.19). Catalysed by glycine oxidase: EE896_20405.
(4) 1-Deoxy-D-xylulose 5-phosphate + Iminoglycine + Thiocarboxy-[sulfur-carrier protein] => 2-[(2R,5Z)-2-Carboxy-4-methylthiazol-5(2H)-ylidene]ethyl phosphate. 1-Deoxy-D-xylulose 5-phosphate + Iminoglycine + Thiocarboxy-[sulfur-carrier protein] <=> 2-[(2R,5Z)-2-Carboxy-4-methylthiazol-5(2H)-ylidene]ethyl phosphate + Sulfur-carrier protein + 2 H2O (R10247, EC 2.8.1.10). Catalysed by thiazole synthase: EE896_20415.
(5) 2-[(2R,5Z)-2-Carboxy-4-methylthiazol-5(2H)-ylidene]ethyl phosphate => 2-(2-Carboxy-4-methylthiazol-5-yl)ethyl phosphate. Reaction R09977. No gene is listed for this step.
(6) New starting compound: Aminoimidazole ribotide => 4-Amino-2-methyl-5-(phosphooxymethyl)pyrimidine. Aminoimidazole ribotide + S-Adenosyl-L-methionine <=> 4-Amino-2-methyl-5-(phosphooxymethyl)pyrimidine + 5'-Deoxyadenosine + L-Methionine + Formate + CO (R03472, EC 4.1.99.17). Catalysed by phosphomethylpyrimidine synthase: thiC (EE896_17965).
(7) 4-Amino-2-methyl-5-(phosphooxymethyl)pyrimidine => 4-Amino-5-hydroxymethyl-2-methylpyrimidine diphosphate. ATP + 4-Amino-2-methyl-5-(phosphooxymethyl)pyrimidine <=> ADP + 4-Amino-5-hydroxymethyl-2-methylpyrimidine diphosphate (R04509, EC 2.7.4.7). Catalysed by hydroxymethylpyrimidine/phosphomethylpyrimidine kinase: thiD (EE896_06630).
(8) 4-Amino-5-hydroxymethyl-2-methylpyrimidine diphosphate + 2-(2-Carboxy-4-methylthiazol-5-yl)ethyl phosphate => Thiamin monophosphate. 4-Amino-5-hydroxymethyl-2-methylpyrimidine diphosphate + 2-(2-Carboxy-4-methylthiazol-5-yl)ethyl phosphate <=> Thiamin monophosphate + Diphosphate + CO2 (R10712, EC 2.5.1.3). Catalysed by thiamine-phosphate pyrophosphorylase: thiE (EE896_17970).
(9) Thiamin monophosphate => Thiamin diphosphate. ATP + Thiamin monophosphate <=> ADP + Thiamin diphosphate (R00617, EC 2.7.4.16). Catalysed by thiamine-monophosphate kinase: thiL (EE896_14815).

[C1-unit interconversion, prokaryotes (module M00140, partly present)]
(1) Tetrahydrofolate => 5,10-Methylenetetrahydrofolate. 5,10-Methylenetetrahydrofolate + Glycine + H2O <=> Tetrahydrofolate + L-Serine (R00945, EC 2.1.2.1). Catalysed by glycine hydroxymethyltransferase: EE896_04975.
(2) 5,10-Methylenetetrahydrofolate <=> 5,10-Methenyltetrahydrofolate. 5,10-Methylenetetrahydrofolate + NADP+ <=> 5,10-Methenyltetrahydrofolate + NADPH (R01220, EC 1.5.1.5). Catalysed by methylenetetrahydrofolate dehydrogenase (NADP+) / methenyltetrahydrofolate cyclohydrolase: folD (EE896_14380).
(3) 5,10-Methenyltetrahydrofolate <=> 10-Formyltetrahydrofolate. 5,10-Methenyltetrahydrofolate + H2O <=> 10-Formyltetrahydrofolate + H+ (R01655, EC 3.5.4.9). Catalysed by methylenetetrahydrofolate dehydrogenase (NADP+) / methenyltetrahydrofolate cyclohydrolase: folD.
(4) 10-Formyltetrahydrofolate => Tetrahydrofolate. Reaction R00943. No gene is listed for this step.

[Further reactions]
Demethylmenaquinol => Menaquinol. Demethylmenaquinol + S-Adenosyl-L-methionine <=> Menaquinol + S-Adenosyl-L-homocysteine (R09736, EC 2.1.1.163). Catalysed by demethylmenaquinone methyltransferase / 2-methoxy-6-polyprenyl-1,4-benzoquinol methylase: ubiE.
Cob(II)yrinate a,c diamide => Adenosyl cobyrinate a,c diamide. 2 ATP + 2 Cob(II)yrinate a,c diamide + [Reduced NADPH---hemoprotein reductase] <=> 2 Triphosphate + 2 Adenosyl cobyrinate a,c diamide + [Oxidized NADPH---hemoprotein reductase] (R12184, EC 2.5.1.17). Catalysed by cob(I)alamin adenosyltransferase: cobO (EE896_08915).
Coproporphyrin III => Fe-coproporphyrin III. Fe-coproporphyrin III + 2 H+ <=> Coproporphyrin III + Fe2+ (R11329, EC 4.99.1.9). Catalysed by protoporphyrin/coproporphyrin ferrochelatase: EE896_14500, EE896_19930.
D-Fructose 6-phosphate => D-Mannose 6-phosphate. D-Mannose 6-phosphate <=> D-Fructose 6-phosphate (R00772, EC 5.3.1.8). Catalysed by mannose-6-phosphate isomerase: manA (EE896_10045).
D-Glucose 1-phosphate => UDP-glucose. UTP + D-Glucose 1-phosphate <=> Diphosphate + UDP-glucose (R00289, EC 2.7.7.9). Catalysed by UTP--glucose-1-phosphate uridylyltransferase: galF (EE896_06805), galU (EE896_08730).
UDP-glucose => UDP-glucuronate. UDP-glucose + H2O + 2 NAD+ <=> UDP-glucuronate + 2 NADH + 2 H+ (R00286, EC 1.1.1.22). Catalysed by UDPglucose 6-dehydrogenase: EE896_08735.
3-Aminopropanal => beta-Alanine. 3-Aminopropanal + NAD+ + H2O <=> beta-Alanine + NADH + H+ (R00904, EC 1.2.1.3). Catalysed by aldehyde dehydrogenase (NAD+): EE896_07280.
8-Amino-7-(carboxyamino)nonanoate => Dethiobiotin. 8-Amino-7-(carboxyamino)nonanoate + ATP <=> Dethiobiotin + ADP + Orthophosphate (R12934, EC 6.3.3.3). Catalysed by dethiobiotin synthetase: bioD.
Chorismate => 4-Amino-4-deoxychorismate. Chorismate + L-Glutamine <=> 4-Amino-4-deoxychorismate + L-Glutamate (R01716, EC 2.6.1.85). Catalysed by para-aminobenzoate synthetase component II: EE896_01955; para-aminobenzoate synthetase component I: pabB (EE896_08490).
4-Amino-4-deoxychorismate => 4-Aminobenzoate. 4-Amino-4-deoxychorismate <=> 4-Aminobenzoate + Pyruvate (R05553, EC 4.1.3.38). Catalysed by 4-amino-4-deoxychorismate lyase: pabC (EE896_12090).
Phylloquinone => Phylloquinol. Phylloquinone + NADH + H+ <=> Phylloquinol + NAD+ (R03816, EC 1.6.5.2). Catalysed by NAD(P)H dehydrogenase (quinone): EE896_20565; NAD(P)H dehydrogenase (quinone): wrbA (EE896_12605); NAD(P)H dehydrogenase (quinone): EE896_03550.
Heme => Heme O. Heme + H2O + trans,trans-Farnesyl diphosphate <=> Heme O + Diphosphate (R07411, EC 2.5.1.141). Catalysed by heme o synthase: cyoE (EE896_14760).
GTP => 7,8-Dihydroneopterin 3'-triphosphate. GTP + H2O <=> 7,8-Dihydroneopterin 3'-triphosphate + Formate (R00424, EC 3.5.4.16). Catalysed by GTP cyclohydrolase IA: folE.
7,8-Dihydroneopterin 3'-triphosphate => 6-Pyruvoyltetrahydropterin. 7,8-Dihydroneopterin 3'-triphosphate <=> 6-Pyruvoyltetrahydropterin + Triphosphate (R04286, EC 4.2.3.12). Catalysed by 6-pyruvoyltetrahydropterin/6-carboxytetrahydropterin synthase: queD (EE896_04230).
4-Methyl-5-(2-phosphooxyethyl)thiazole + 4-Amino-5-hydroxymethyl-2-methylpyrimidine diphosphate => Thiamin monophosphate. 4-Amino-5-hydroxymethyl-2-methylpyrimidine diphosphate + 4-Methyl-5-(2-phosphooxyethyl)thiazole <=> Diphosphate + Thiamin monophosphate (R03223, EC 2.5.1.3). Catalysed by thiamine-phosphate pyrophosphorylase: thiE.
Menaquinone => Menaquinol. Menaquinone + H+ + NADH <=> Menaquinol + NAD+ (R02964, EC 1.6.5.2). Catalysed by NAD(P)H dehydrogenase (quinone): EE896_20565; NAD(P)H dehydrogenase (quinone): wrbA; NAD(P)H dehydrogenase (quinone): EE896_03550.
NAD+ => NADP+. ATP + NAD+ <=> ADP + NADP+ (R00104, EC 2.7.1.23). Catalysed by NAD+ kinase: nadK (EE896_04830).
Dihydrofolate <=> Folate. Dihydrofolate + NAD+ <=> Folate + NADH + H+ (R02235, EC 1.5.1.3). Catalysed by dihydrofolate reductase: folA.
Folate => Tetrahydrofolate. Tetrahydrofolate + 2 NAD+ <=> Folate + 2 NADH + 2 H+ (R00937, EC 1.5.1.3). Catalysed by dihydrofolate reductase: folA.
Tetrahydrofolate <=> THF-L-glutamate. ATP + Tetrahydrofolate + L-Glutamate <=> ADP + Orthophosphate + THF-L-glutamate (R00942, EC 6.3.2.17). Catalysed by dihydrofolate synthase / folylpolyglutamate synthase: folC.
Folate => Tetrahydrofolate. Tetrahydrofolate + 2 NADP+ <=> Folate + 2 NADPH + 2 H+ (R00940, EC 1.5.1.3). Catalysed by dihydrofolate reductase: folA.
Dihydrofolate <=> Folate. Dihydrofolate + NADP+ <=> Folate + NADPH + H+ (R02236, EC 1.5.1.3). Catalysed by dihydrofolate reductase: folA.
UDP-glucuronate <=> UDP-D-galacturonate (R01385, EC 5.1.3.6). Catalysed by UDP-glucuronate 4-epimerase: EE896_08740.
Thiamine => 5-(2-Hydroxyethyl)-4-methylthiazole + 4-Amino-5-hydroxymethyl-2-methylpyrimidine. Thiamine + H2O <=> 4-Amino-5-hydroxymethyl-2-methylpyrimidine + 5-(2-Hydroxyethyl)-4-methylthiazole + H+ (R02133, EC 3.5.99.2). Catalysed by thiaminase (transcriptional activator TenA): tenA (EE896_18980).
4-Amino-5-hydroxymethyl-2-methylpyrimidine => 4-Amino-2-methyl-5-(phosphooxymethyl)pyrimidine. ATP + 4-Amino-5-hydroxymethyl-2-methylpyrimidine <=> ADP + 4-Amino-2-methyl-5-(phosphooxymethyl)pyrimidine (R03471, EC 2.7.1.49). Catalysed by hydroxymethylpyrimidine/phosphomethylpyrimidine kinase: thiD.
5-(2-Hydroxyethyl)-4-methylthiazole => 4-Methyl-5-(2-phosphooxyethyl)thiazole. ATP + 5-(2-Hydroxyethyl)-4-methylthiazole <=> ADP + 4-Methyl-5-(2-phosphooxyethyl)thiazole (R04448, EC 2.7.1.50). Catalysed by hydroxyethylthiazole kinase: thiM (EE896_06625).
Enzyme N6-(dihydrolipoyl)lysine <=> Enzyme N6-(lipoyl)lysine. Enzyme N6-(dihydrolipoyl)lysine + NAD+ <=> Enzyme N6-(lipoyl)lysine + NADH + H+ (R07618, EC 1.8.1.4). Catalysed by dihydrolipoyl dehydrogenase: lpdA (EE896_15845).
Pyridoxal <=> Pyridoxal phosphate. ATP + Pyridoxal <=> ADP + Pyridoxal phosphate (R00174, EC 2.7.1.35). Catalysed by pyridoxine kinase: pdxY (EE896_10215).
L-Methionine => S-Adenosyl-L-methionine. Orthophosphate + Diphosphate + S-Adenosyl-L-methionine <=> ATP + L-Methionine + H2O (R00177, EC 2.5.1.6). Catalysed by S-adenosylmethionine synthetase: metK (EE896_03740).
Nicotinamide => Nicotinate. Nicotinamide + H2O <=> Nicotinate + Ammonia (R01268, EC 3.5.1.19). Catalysed by nicotinamidase/pyrazinamidase: pncA (EE896_08650).
Nicotinate => Nicotinate D-ribonucleotide. Nicotinate D-ribonucleotide + Diphosphate + ADP + Orthophosphate <=> Nicotinate + 5-Phospho-alpha-D-ribose 1-diphosphate + ATP + H2O + H+ (R01724, EC 6.3.4.21). Catalysed by nicotinate phosphoribosyltransferase: pncB (EE896_12805).
Cob(I)alamin => Cobamide coenzyme. ATP + Cob(I)alamin <=> Triphosphate + Cobamide coenzyme (R01492, EC 2.5.1.17). Catalysed by cob(I)alamin adenosyltransferase: cobO.
Pyridoxine <=> Pyridoxine phosphate. ATP + Pyridoxine <=> ADP + Pyridoxine phosphate (R01909, EC 2.7.1.35). Catalysed by pyridoxine kinase: pdxY.
L-Cysteine => [Enzyme]-S-sulfanylcysteine. [Enzyme]-cysteine + L-Cysteine <=> [Enzyme]-S-sulfanylcysteine + L-Alanine (R07460, EC 2.8.1.7). Catalysed by cysteine desulfurase: EE896_05020.
Octanoic acid => [Lipoyl-carrier protein E2]-N6-octanoyl-L-lysine. ATP + Octanoic acid + Lipoyl-carrier protein E2 <=> [Lipoyl-carrier protein E2]-N6-octanoyl-L-lysine + AMP + Diphosphate (R12429, EC 6.3.1.20). Catalysed by lipoate---protein ligase: EE896_20760.
7,8-Dihydrobiopterin => Tetrahydrobiopterin. Tetrahydrobiopterin + NADP+ <=> 7,8-Dihydrobiopterin + NADPH + H+ (R11765, EC 1.5.1.3). Catalysed by dihydrofolate reductase: folA.
THF-polyglutamate <=> THF-polyglutamate. ATP + THF-polyglutamate(n) + L-Glutamate <=> ADP + Orthophosphate + THF-polyglutamate(n+1) (R04241, EC 6.3.2.17). Catalysed by dihydrofolate synthase / folylpolyglutamate synthase: folC.

[Other genes on the map]
EE896_16955: SCP2 domain-containing protein [K24843]

[Modules complete in this genome]
Riboflavin biosynthesis, plants and bacteria, GTP => riboflavin/FMN/FAD (M00125)
Tetrahydrofolate biosynthesis, GTP => THF (M00126)
Adenine ribonucleotide biosynthesis, IMP => ADP,ATP (M00049)
De novo pyrimidine biosynthesis, glutamine (+ PRPP) => UMP (M00051)
Pyrimidine ribonucleotide biosynthesis, UMP => UDP/UTP,CDP/CTP (M00052)
NAD biosynthesis, aspartate => quinolinate => NAD (M00115)
Ubiquinone biosynthesis, prokaryotes, chorismate (+ polyprenyl-PP) => ubiquinol (M00117)
Glutathione biosynthesis, glutamate => glutathione (M00118)
Pantothenate biosynthesis, valine/L-aspartate => pantothenate (M00119)
Coenzyme A biosynthesis, pantothenate => CoA (M00120)
Heme biosynthesis, plants and bacteria, glutamate => heme (M00121)
Biotin biosynthesis, pimeloyl-ACP/CoA => biotin (M00123)
Pyridoxal phosphate biosynthesis, erythrose-4P => pyridoxal-P (M00124)
Pimeloyl-ACP biosynthesis, BioC-BioH pathway, malonyl-ACP => pimeloyl-ACP (M00572)
Siroheme biosynthesis, glutamyl-tRNA => siroheme (M00846)
Lipoic acid biosynthesis, plants and bacteria, octanoyl-ACP => dihydrolipoyl-E2/H (M00881)
Molybdenum cofactor biosynthesis, GTP => molybdenum cofactor (M00880)
Ubiquinone biosynthesis, O2-independent, prokaryotes, chorismate (+ polyprenyl-PP) => ubiquinol (M00989)
